Pathway: Riboflavin metabolism - Saccharolobus islandicus M.14.25
KEGG pathway sia00740
Organism: Saccharolobus islandicus M.14.25 (Prokaryotes > Archaea > Thermoproteota > Saccharolobus)
Genes are placed on KEGG's reference pathway by orthology. The organism may not use every step.
Class: Metabolism > Metabolism of cofactors and vitamins

Riboflavin biosynthesis, fungi, GTP => riboflavin/FMN/FAD (module M00911, partly present):
(1) GTP => 2,5-Diamino-6-(5-phospho-D-ribosylamino)pyrimidin-4(3H)-one. Reaction R00425. No gene is listed for this step.
(2) 2,5-Diamino-6-(5-phospho-D-ribosylamino)pyrimidin-4(3H)-one => 2,5-Diamino-6-(5-phospho-D-ribitylamino)pyrimidin-4(3H)-one. 2,5-Diamino-6-(5-phospho-D-ribosylamino)pyrimidin-4(3H)-one + NADH + H+ <=> 2,5-Diamino-6-(5-phospho-D-ribitylamino)pyrimidin-4(3H)-one + NAD+ (R09375, EC 1.1.1.302). Catalysed by 2,5-diamino-6-(ribosylamino)-4(3H)-pyrimidinone 5'-phosphate reductase: M1425_0481. Alternatively: 2,5-Diamino-6-(5-phospho-D-ribosylamino)pyrimidin-4(3H)-one + NADPH + H+ <=> 2,5-Diamino-6-(5-phospho-D-ribitylamino)pyrimidin-4(3H)-one + NADP+ (R09376, EC 1.1.1.302). Catalysed by 2,5-diamino-6-(ribosylamino)-4(3H)-pyrimidinone 5'-phosphate reductase: M1425_0481.
(3) 2,5-Diamino-6-(5-phospho-D-ribitylamino)pyrimidin-4(3H)-one => 5-Amino-6-(5'-phospho-D-ribitylamino)uracil. Reaction R09377. No gene is listed for this step.
(4) 5-Amino-6-(5'-phospho-D-ribitylamino)uracil => 5-Amino-6-(1-D-ribitylamino)uracil. Reaction R07280. No gene is listed for this step.
(5) New starting compound: D-Ribulose 5-phosphate => L-3,4-Dihydroxybutan-2-one 4-phosphate. D-Ribulose 5-phosphate <=> L-3,4-Dihydroxybutan-2-one 4-phosphate + Formate (R07281, EC 4.1.99.12). Catalysed by 3,4-dihydroxy 2-butanone 4-phosphate synthase: M1425_1701.
(6) 5-Amino-6-(1-D-ribitylamino)uracil + L-3,4-Dihydroxybutan-2-one 4-phosphate => 6,7-Dimethyl-8-(D-ribityl)lumazine. 5-Amino-6-(1-D-ribitylamino)uracil + L-3,4-Dihydroxybutan-2-one 4-phosphate <=> 6,7-Dimethyl-8-(D-ribityl)lumazine + 2 H2O + Orthophosphate (R04457, EC 2.5.1.78). Catalysed by 6,7-dimethyl-8-ribityllumazine synthase: M1425_1703.
(7) 6,7-Dimethyl-8-(D-ribityl)lumazine => Riboflavin. 2 6,7-Dimethyl-8-(D-ribityl)lumazine <=> Riboflavin + 5-Amino-6-(1-D-ribitylamino)uracil (R00066, EC 2.5.1.9). Catalysed by riboflavin synthase: M1425_1702.
(8) Riboflavin => FMN. Reaction R00549. No gene is listed for this step.
(9) FMN => FAD. ATP + FMN <=> Diphosphate + FAD (R00161, EC 2.7.7.2). Catalysed by FAD synthetase: M1425_1272.

Further reactions:
GTP => 2-Amino-5-formylamino-6-(5-phospho-D-ribosylamino)pyrimidin-4(3H)-one. GTP + 3 H2O <=> 2-Amino-5-formylamino-6-(5-phospho-D-ribosylamino)pyrimidin-4(3H)-one + 2 Orthophosphate (R07306, EC 3.5.4.29). Catalysed by GTP cyclohydrolase IIa: M1425_1704.
Riboflavin => FMN. CTP + Riboflavin <=> CDP + FMN (R08574, EC 2.7.1.161). Catalysed by riboflavin kinase, archaea type: M1425_1271.
Reduced FMN => Dimethylbenzimidazole. Reduced FMN + Oxygen <=> Dimethylbenzimidazole + D-Erythrose 4-phosphate + H2O (R09083, EC 1.13.11.79). Catalysed by 5,6-dimethylbenzimidazole synthase: M1425_2744.
Dimethylallyl phosphate + Reduced FMN => Prenylated FMNH2. Dimethylallyl phosphate + Reduced FMN <=> Prenylated FMNH2 + Orthophosphate (R11225, EC 2.5.1.129). Catalysed by flavin prenyltransferase: M1425_1668.
Dimethylallyl diphosphate => Dimethylallyl phosphate. Dimethylallyl diphosphate + H2O <=> Dimethylallyl phosphate + Orthophosphate (R12896, EC 3.6.1.-). Catalysed by ADP-ribose diphosphatase: M1425_2784.
